Path2Models BMID000000140321: D-Glutamine and D-glutamate metabolism
Organism: Marinithermus hydrothermalis (strain DSM 14884 / JCM 11576 / T1)
6 reactions and 15 genes.
The model assigns no subsystems; reactions are grouped by the KEGG pathway of their KEGG reaction, so a group may be only a fragment of its pathway. Arrows are two-way because the pipeline did not curate directions.

1. UDP-N-acetylmuramoyl-L-alanine:D-glutamate ligase(ADP-forming) (MNXR5205_i), EC 6.3.2.9
   H(+) + ADP + phosphate + UDP-N-acetylmuramoyl-L-alanyl-D-glutamate(4-) ⇌ UDP-N-acetylmuramoyl-L-alaninate(3-) + ATP + D-glutamate  (intracellular)
   Genes: Marky_1447 or MetaCyc_GHEE_1489_MONOMER

2. glutamate racemase (MNXR31606_i), EC 5.1.1.3
   L-glutamate ⇌ D-glutamate  (intracellular)
   Genes: Marky_0382 or MetaCyc_GHEE_397_MONOMER

3. UDP-N-acetylmuramate:L-alanine ligase (ADP-forming) (MNXR55986_i), EC 6.3.2.8
   H(+) + UDP-N-acetylmuramoyl-L-alaninate(3-) + ADP + phosphate ⇌ ATP + L-alanine zwitterion + UDP-N-acetyl-alpha-D-muramate  (intracellular)
   Genes: Marky_1450 or MetaCyc_GHEE_1492_MONOMER

4. L-Glutamine amidohydrolase (MNXR32746_i), EC 1.4.1.13, 1.4.7.1, 3.5.1.2, 3.5.1.38, 4.3.3.6, 6.3.5.4, 6.3.5.5
   H2O + L-glutamine zwitterion ⇌ NH4(+) + L-glutamate  (intracellular)
   Genes: Marky_1019 or MetaCyc_GHEE_1261_MONOMER or MetaCyc_GHEE_806_MONOMER or MetaCyc_GHEE_1316_MONOMER

5. L-glutamate:NAD+ oxidoreductase (deaminating) (MNXR32818_i), EC 1.4.1.2, 1.4.1.3, 1.4.1.4
   H2O + NAD(+) + L-glutamate ⇌ H(+) + NADH(2-) + NH4(+) + 2-oxoglutarate  (intracellular)
   Genes: Marky_0810 or Marky_0811 or Marky_0033

6. L-Glutamate:NADP+ oxidoreductase (deaminating) (MNXR33333_i), EC 1.4.1.13, 1.4.1.2, 1.4.1.3, 1.4.1.4
   H2O + NADP(+) + L-glutamate ⇌ H(+) + NH4(+) + 2-oxoglutarate + NADPH  (intracellular)
   Genes: Marky_0810 or Marky_0811 or Marky_0033 or MetaCyc_GHEE_838_MONOMER or MetaCyc_GHEE_839_MONOMER